Cardiolipin Biosynthesis CL(10:0/16:1(9Z)/18:0/22:0) (PW005515)

Organism: Saccharomyces cerevisiae S288C
Source: YMDB

Proteins
Probable 1-acyl-sn-glycerol-3-phosphate acyltransferase (SLC1, YDL052C, P33333); Glycerol-3-phosphate O-acyltransferase 1 (GPT1, YBL011W, P32784); Glycerol-3-phosphate O-acyltransferase 2 (GPT2, YKR067W, P36148); Lysophospholipid acyltransferase (ALE1, YOR175C, Q08548); CDP-diacylglycerol--glycerol-3-phosphate 3-phosphatidyltransferase (PGS1, YCL004W, P25578); Phosphatidate cytidylyltransferase (CDS1, YBR029C, P38221); Cardiolipin synthase (CRD1, YDL142C, Q07560); Lipase 5 (TGL5, YOR081C, Q12043); Lipase 4 (TGL4, YKR089C, P36165); Phosphatidylglycerophosphatase GEP4, mitochondrial (GEP4, YHR100C, P38812); Taz1p (N1NWI7); Cld1p (N1P9W4); Mitochondrial distribution and morphology protein 35 (MDM35, YKL053C-A, O60200); Mitochondrial distribution and morphology protein 10 (MDM10, YAL010C, P18409); Maintenance of mitochondrial morphology protein 1 (MMM1, YLL006W, P41800); Mitochondrial distribution and morphology protein 34 (MDM34, YGL219C, P53083); Phosphatidate cytidylyltransferase, mitochondrial (TAM41, YGR046W, P53230); Protein UPS1, mitochondrial (UPS1, YLR193C, Q05776); Lysophosphatidic acid:oleoyl-CoA acyltransferase 1 (LOA1, YPR139C, Q06508); Mitochondrial distribution and morphology protein 12 (MDM12, YOL009C, Q92328)

Metabolites
Coenzyme A; Glycerol 3-phosphate; Pyrophosphate; LPA(16:0/0:0); Cytidine triphosphate; Palmityl-CoA; Dihydroxyacetone phosphate; Cytidine monophosphate; NADPH; NADP; hexadec-2-enoyl-CoA; palmitoyl-CoA; hydron; water; phosphate; PA(16:0/16:1(9Z)); CL(10:0/16:1(9Z)/18:0/22:0); 1-MLCL(0:0/10:0/16:1(9Z)/18:0); 2-MLCL(10:0/16:1(9Z)/18:0/0:0); CDP-DG(10:0/16:1(9Z)); CDP-DG(18:0/22:0); PA(10:0/16:1(9Z)); PGP(16:0/16:0); PG(16:0/16:0); Glycerone phosphate

Reactions of these enzymes among the pathway's metabolites
1. PA(10:0/16:1(9Z)) + Hydrogen Ion + Cytidine triphosphate => Pyrophosphate + CDP-DG(10:0/16:1(9Z)); enzyme: Phosphatidate cytidylyltransferase (CDS1), Phosphatidate cytidylyltransferase, mitochondrial (TAM41)
2. CDP-DG(10:0/16:1(9Z)) + Glycerol 3-phosphate => PGP(16:0/16:0) + Hydrogen Ion + Cytidine monophosphate; enzyme: CDP-diacylglycerol--glycerol-3-phosphate 3-phosphatidyltransferase (PGS1)
3. PGP(16:0/16:0) + water => phosphate + PG(16:0/16:0); enzyme: Phosphatidylglycerophosphatase GEP4, mitochondrial (GEP4)
4. PG(16:0/16:0) + CDP-DG(18:0/22:0) => Cytidine monophosphate + Hydrogen Ion + CL(10:0/16:1(9Z)/18:0/22:0); enzyme: Cardiolipin synthase (CRD1)
5. CL(10:0/16:1(9Z)/18:0/22:0) => 1-MLCL(0:0/10:0/16:1(9Z)/18:0); enzyme: Cld1p (N1P9W4)
6. 2-MLCL(10:0/16:1(9Z)/18:0/0:0) => CL(10:0/16:1(9Z)/18:0/22:0); enzyme: Taz1p (N1NWI7)